A KEGG organism pathway
Organism: Pseudomonas sp. DY-1 (Prokaryotes > Bacteria > other Gammaproteobacteria > Pseudomonas)
Genes are placed on KEGG's reference pathway by orthology. The organism may not use every step.
Only part of this genome's gene assignments is listed here.

## Reactions
* dTDP-glucose => dTDP-4-oxo-6-deoxy-D-glucose. dTDP-glucose <=> dTDP-4-oxo-6-deoxy-D-glucose + H2O (R06513, EC 4.2.1.46). Catalysed by dTDP-glucose 4,6-dehydratase: rfbB (D6Z43_21485).

The pathway described above: Acarbose and validamycin biosynthesis - Pseudomonas sp. DY-1
KEGG pathway psdy00525
Class: Metabolism > Biosynthesis of other secondary metabolites
